One subsystem of comModel (ruirnunes/MicrobialCommunity), a genome-scale metabolic model of an organism or community that the file does not name: 3 reactions and 1 gene.
The model file names no subsystems; reactions are grouped by the subsystem or pathway that their identifiers have in BiGG, VMH, KEGG or MetaCyc, so a group may be only a fragment of its pathway.

1. 2 Geranylgeranyl diphosphate => Diphosphate + Prephytoene diphosphate
   2 C00353_Geranylgeranyl diphosphate → C00013_Diphosphate + C03427_Prephytoene diphosphate  (cytoplasmic)
   Genes: Afer_0469_aferrooxidans

2. Prephytoene diphosphate => Diphosphate + 15-cis-Phytoene
   C03427_Prephytoene diphosphate → C00013_Diphosphate + C05421_15-cis-Phytoene  (cytoplasmic)
   Genes: Afer_0469_aferrooxidans

3. Prephytoene diphosphate => all-trans-Phytoene + Diphosphate
   C03427_Prephytoene diphosphate → C00013_Diphosphate + C05413_all-trans-Phytoene  (cytoplasmic)
   Genes: Afer_0469_aferrooxidans

Subsystem: Carotenoid biosynthesis